AGORA2 Bacillus subtilis subsp spizizenii str W23: Tetrahydrobiopterin metabolism
Organism: Bacillus subtilis subsp spizizenii str W23
3 reactions and 6 genes.

1. 6, 7-Dihydropteridine Reductase (DHPR), EC 1.5.1.34
   6,7-dihydrobiopterin + H+ + NADH → NAD+ + 5,6,7,8-tetrahydrobiopterin  (cytosol)
   Genes: BSUW23_RS04165 or BSUW23_RS03065 or BSUW23_RS02920 or BSUW23_RS10635

2. GTP Cyclohydrolase I (GTPCI), EC 3.5.4.16
   GTP + H2O → 7,8-dihydroneopterin 3-triphosphate(4-) + Formate + H+  (cytosol)
   Genes: 655816.3.2276_1.peg or 655816.3.344_2.peg

3. NADPH:6, 7-Dihydropteridine Oxidoreductase Ec:1.5.1.34 (r0398)
   6,7-dihydrobiopterin + H+ + NADPH → NADP+ + 5,6,7,8-tetrahydrobiopterin  (cytosol)
   Genes: BSUW23_RS04165 or BSUW23_RS03065 or BSUW23_RS02920 or BSUW23_RS10635